One subsystem of Path2Models BMID000000142395, a genome-scale metabolic model of Lactobacillus salivarius (strain CECT 5713): 4 reactions and 2 genes.
The model assigns no subsystems; reactions are grouped by the KEGG pathway of their KEGG reaction, so a group may be only a fragment of its pathway. Arrows are two-way because the pipeline did not curate directions.

1. acetaldehyde:NAD+ oxidoreductase (CoA-acetylating), EC 1.2.1.10
   H(+) + NADH(2-) + acetyl-CoA(4-) <-> CoA + acetaldehyde + NAD(+)  (intracellular)
   Genes: HN6_01645

2. 4-Methylbenzyl alcohol:NAD+ oxidoreductase, EC 1.1.1.90
   H(+) + NADH(2-) + p-tolualdehyde <-> 4-methylbenzyl alcohol + NAD(+)  (intracellular)
   Genes: HN6_01525

3. R05347, EC 1.1.1.90
   H(+) + NADH(2-) + m-tolualdehyde <-> 3-methylbenzyl alcohol + NAD(+)  (intracellular)
   Genes: HN6_01525

4. R05348, EC 1.1.1.90
   H(+) + NADH(2-) + o-tolualdehyde <-> 2-Methylbenzyl alcohol + NAD(+)  (intracellular)
   Genes: HN6_01525

Genes: HN6_01645, HN6_01525

Subsystem: Xylene degradation